cv_C_griseus (natJimenez/eukaryo_methods): Riboflavin metabolism
Organism: an organism or community that the file does not name
4 reactions and 5 genes.
The model file names no subsystems; reactions are grouped by the subsystem or pathway that their identifiers have in BiGG, VMH, KEGG or MetaCyc, so a group may be only a fragment of its pathway.

- FAD + H+ + NADPH → FADH2 + NADP+ in the cytosol. FAD reductase (EC 1.5.1.30, 1.5.1.45), encoded by EGW14801_1.
- FMN C17H19N4O9P + H2O → Phosphate + Riboflavin C17H20N4O6 in the cytosol. Acid phosphatase (FMN) (EC 3.1.3.102, 3.1.3.2), encoded by EGV96337_1 or EGW04903_1 or EGW05652_1.
- ATP + Riboflavin C17H20N4O6 → ADP + FMN C17H19N4O9P + H+ in the cytosol. Riboflavin kinase (EC 2.7.1.26), no gene assigned.
- ATP + FMN C17H19N4O9P + H+ → FAD + Diphosphate in the cytosol. FMN adenylyltransferase (EC 2.7.7.2), encoded by EGV98100_1.

Genes: EGV96337_1, EGW04903_1, EGW05652_1, EGW14801_1, EGV98100_1